AGORA 1.03 Peptoniphilus timonensis JC401: Cholesterol metabolism
Organism: Peptoniphilus timonensis JC401
4 reactions and 3 genes.

- Dimethylallyl diphosphate + Isopentenyl diphosphate → Geranyl diphosphate + Diphosphate in the cytosol. Dimethylallyltranstransferase (EC 2.5.1.1), encoded by unknown gene and g.24182.CDS.116 and unknown genes.
- Geranyl diphosphate + Isopentenyl diphosphate → Farnesyl diphosphate + Diphosphate in the cytosol. Geranyltranstransferase (EC 2.5.1.10), encoded by g.24182.CDS.116 and unknown genes.
- Farnesyl diphosphate + Isopentenyl diphosphate → 2-trans,6-trans,10-trans-geranylgeranyl diphosphate(3-) + Diphosphate in the cytosol. Farnesyltranstransferase (EC 2.5.1.29), encoded by g.24182.CDS.776.
- Farnesyl diphosphate + Isopentenyl diphosphate → Diphosphate + trans,trans,cis-Geranylgeranyl diphosphate in the cytosol. Farnesyltranstransferase (Trans, Trans, Cis-Geranylgeranyl Diphosphate-Generating) (EC 2.5.1.-), encoded by g.24182.CDS.621.

Genes: g.24182.CDS.116, g.24182.CDS.776, g.24182.CDS.621